Pathway: Streptomycin biosynthesis - Agrobacterium pusense IRBG74
KEGG pathway rir00521
Organism: Agrobacterium pusense IRBG74 (Prokaryotes > Bacteria > Alphaproteobacteria > Agrobacterium)
Projected from a reference pathway through KEGG orthologs, so not all of it need apply to this organism.
Only part of this genome's gene assignments is listed here.
Class: Metabolism > Biosynthesis of other secondary metabolites

Streptomycin is an aminocyclitol-aminoglycoside antibiotic produced by Streptomyces griseus. Streptomycin consists of aminocyclitol (streptidine), 6-deoxyhexose (streptose), and N-methyl-L-glucosamine moieties, which are formed by independent biosynthetic pathways. All of the moieties are derived from D-glucose. The streptidine moiety is synthesized via myo-inositol, which is then oxidized at C-1 and transaminated to give scyllo-inosamine. After phosphorylation, the compound is transamidinated by arginine. The same procedure is repeated at the C-3 position. The streptose moiety is made from D-glucose via a dTDP-glucose pathway. The exact biosynthetic route for the N-methyl-L-glucosamine moiety is unknown, though the biosynthetic gene cluster have been proposed.

dTDP-L-Rha biosynthesis, Glc-1P => dTDP-L-Rha (module M00793, complete in this genome)
(1) D-Glucose 1-phosphate => dTDP-glucose. dTTP + D-Glucose 1-phosphate <=> Diphosphate + dTDP-glucose (R02328, EC 2.7.7.24). Catalysed by glucose-1-phosphate thymidylyltransferase: rfbA (BN877_II1692).
(2) dTDP-glucose => dTDP-4-oxo-6-deoxy-D-glucose. dTDP-glucose <=> dTDP-4-oxo-6-deoxy-D-glucose + H2O (R06513, EC 4.2.1.46). Catalysed by dTDP-glucose 4,6-dehydratase: rfbB (BN877_II1694).
(3) dTDP-4-oxo-6-deoxy-D-glucose <=> dTDP-4-dehydro-beta-L-rhamnose (R06514, EC 5.1.3.13). Catalysed by dTDP-4-dehydrorhamnose 3,5-epimerase: rfbC (BN877_II1695).
(4) dTDP-4-dehydro-beta-L-rhamnose => dTDP-L-rhamnose. dTDP-L-rhamnose + NADP+ <=> dTDP-4-dehydro-beta-L-rhamnose + NADPH + H+ (R02777, EC 1.1.1.133). Catalysed by dTDP-4-dehydrorhamnose reductase: rfbD (BN877_II1693).

Further reactions
- D-Glucose 1-phosphate <=> D-Glucose 6-phosphate (R08639, EC 5.4.2.2). Catalysed by phosphoglucomutase: pgm (BN877_II1204).
- 1D-myo-Inositol 3-phosphate => myo-Inositol. 1D-myo-Inositol 3-phosphate + H2O <=> myo-Inositol + Orthophosphate (R01187, EC 3.1.3.25). Catalysed by myo-inositol-1(or 4)-monophosphatase: BN877_I0669, BN877_II0698, BN877_II1397, BN877_II1407, BN877_II1821.
- myo-Inositol => 2,4,6/3,5-Pentahydroxycyclohexanone. myo-Inositol + NAD+ <=> 2,4,6/3,5-Pentahydroxycyclohexanone + NADH + H+ (R01183, EC 1.1.1.18). Catalysed by myo-inositol 2-dehydrogenase / D-chiro-inositol 1-dehydrogenase: iolG1 (BN877_II0197), idhA (BN877_II1138), iolG2 (BN877_p0454), iolG3 (BN877_p0464).
- D-Glucose => D-Glucose 6-phosphate. ATP + D-Glucose <=> ADP + D-Glucose 6-phosphate (R00299, EC 2.7.1.2). Catalysed by glucokinase: glk (BN877_I0181).

Modules complete in this genome
- dTDP-L-Rha biosynthesis, Glc-1P => dTDP-L-Rha (M00793)
